Tyrosine, Tryptophan, and Phenylalanine Metabolism in an organism or community that the file does not name
Subsystem of NT5046 (franciscozorrilla/melanie_screen_GEMs), a genome-scale metabolic model of an organism or community that the file does not name. It holds 21 reactions and 25 genes.
The model file names no subsystems; reactions are grouped by the subsystem or pathway that their identifiers have in BiGG, VMH, KEGG or MetaCyc, so a group may be only a fragment of its pathway.

1. 3-deoxy-D-arabino-heptulosonate 7-phosphate synthetase, EC 2.5.1.54
   D-Erythrose 4-phosphate + H2O + Phosphoenolpyruvate -> 2-Dehydro-3-deoxy-D-arabino-heptonate 7-phosphate + Phosphate  (cytosol)
   Genes: NZ_CP027002_1_3356 or NZ_CP027002_1_417

2. 3-dehydroquinate synthase, EC 4.2.3.4
   2-Dehydro-3-deoxy-D-arabino-heptonate 7-phosphate -> 3-Dehydroquinate + Phosphate  (cytosol)
   Genes: NZ_CP027002_1_3355

3. 3-dehydroquinate dehydratase, irreversible, EC 4.2.1.10
   3-Dehydroquinate -> 3-Dehydroshikimate + H2O  (cytosol)
   Genes: NZ_CP027002_1_1690

4. Shikimate dehydrogenase, EC 1.1.1.282
   3-Dehydroshikimate + H+ + NADPH <-> NADP+ + Shikimate  (cytosol)
   Genes: NZ_CP027002_1_1545 or NZ_CP027002_1_3354

5. Shikimate kinase, EC 2.7.1.71
   ATP + Shikimate -> ADP + H+ + Shikimate 5-phosphate  (cytosol)
   Genes: NZ_CP027002_1_2529 or NZ_CP027002_1_3122

6. 3-phosphoshikimate 1-carboxyvinyltransferase, EC 2.5.1.19
   Phosphoenolpyruvate + Shikimate 5-phosphate <-> 5-O-(1-Carboxyvinyl)-3-phosphoshikimate + Phosphate  (cytosol)
   Genes: NZ_CP027002_1_1082

7. Chorismate synthase, EC 4.2.3.5
   5-O-(1-Carboxyvinyl)-3-phosphoshikimate -> Chorismate + Phosphate  (cytosol)
   Genes: NZ_CP027002_1_266

8. Anthranilate synthase, EC 4.1.3.27
   Chorismate + L-Glutamine -> Anthranilate + L-Glutamate + H+ + Pyruvate  (cytosol)
   Genes: NZ_CP027002_1_2012 or NZ_CP027002_1_2013 or (NZ_CP027002_1_2012 and NZ_CP027002_1_2013)

9. Anthranilate phosphoribosyltransferase, EC 2.4.2.18
   Anthranilate + 5-Phospho-alpha-D-ribose 1-diphosphate -> Diphosphate + N-(5-Phospho-D-ribosyl)anthranilate  (cytosol)
   Genes: NZ_CP027002_1_2011 or NZ_CP027002_1_2012 or NZ_CP027002_1_2013

10. Phosphoribosylanthranilate isomerase (irreversible), EC 5.3.1.24
   N-(5-Phospho-D-ribosyl)anthranilate -> 1-(2-Carboxyphenylamino)-1-deoxy-D-ribulose 5-phosphate  (cytosol)
   Genes: NZ_CP027002_1_2009 or NZ_CP027002_1_2156

11. Indole-3-glycerol-phosphate synthase, EC 4.1.1.48
   1-(2-Carboxyphenylamino)-1-deoxy-D-ribulose 5-phosphate + H+ -> C'-(3-Indolyl)-glycerol 3-phosphate + CO2 + H2O  (cytosol)
   Genes: NZ_CP027002_1_2010

12. Tryptophan synthase (indoleglycerol phosphate), EC 4.2.1.20
   C'-(3-Indolyl)-glycerol 3-phosphate + L-Serine -> Glyceraldehyde 3-phosphate + H2O + L-Tryptophan  (cytosol)
   Genes: NZ_CP027002_1_2007 or NZ_CP027002_1_2008 or (NZ_CP027002_1_2007 and NZ_CP027002_1_2008)

13. Tryptophan synthase (indoleglycerol phosphate), EC 4.2.1.20
   C'-(3-Indolyl)-glycerol 3-phosphate -> Glyceraldehyde 3-phosphate + Indole  (cytosol)
   Genes: NZ_CP027002_1_2007

14. Tryptophan synthase (indole), EC 4.2.1.20
   Indole + L-Serine -> H2O + L-Tryptophan  (cytosol)
   Genes: NZ_CP027002_1_2008

15. Phenylalanine transaminase, EC 2.6.1.9
   2-Oxoglutarate + L-Phenylalanine <-> L-Glutamate + Phenylpyruvate  (cytosol)
   Genes: NZ_CP027002_1_183 or NZ_CP027002_1_241 or NZ_CP027002_1_2505 or NZ_CP027002_1_2860 or NZ_CP027002_1_2878

16. Tyrosine transaminase, EC 2.6.1.1, 2.6.1.5, 2.6.1.57
   2-Oxoglutarate + L-Tyrosine <-> 3-(4-Hydroxyphenyl)pyruvate + L-Glutamate  (cytosol)
   Genes: NZ_CP027002_1_183 or NZ_CP027002_1_241 or NZ_CP027002_1_2505 or NZ_CP027002_1_2860 or NZ_CP027002_1_2878

17. Chorismate mutase, EC 5.4.99.5
   Chorismate -> Prephenate  (cytosol)
   Genes: NZ_CP027002_1_3356 or NZ_CP027002_1_425

18. Prephenate dehydrogenase, EC 1.3.1.12
   NAD+ + Prephenate -> 3-(4-Hydroxyphenyl)pyruvate + CO2 + NADH  (cytosol)
   Genes: NZ_CP027002_1_1081 or NZ_CP027002_1_1082

19. Prephenate dehydratase, EC 4.2.1.91
   H+ + Prephenate -> CO2 + H2O + Phenylpyruvate  (cytosol)
   Genes: NZ_CP027002_1_425

20. Quinate dehydrogenase, EC 1.1.1.282
   NAD+ + Quinate <-> 3-Dehydroquinate + 2 H+ + NADH  (cytosol)
   Genes: NZ_CP027002_1_1545

21. Indolepyruvate ferredoxin oxidoreductase
   CoA + Indolepyruvate + Ferredoxin (oxidized form 4:2) <-> CO2 + H+ + Ferredoxin (reduced form 4:2) + S-2-(indol-3-yl)acetyl-CoA  (cytosol)